AAA041L13_SEED_model (joshamilton/Hamilton_acI_2017): Reactions with no subsystem (part 1 of 2)
Organism: an organism or community that the file does not name
191 reactions and 123 genes.

1. aminopeptidase (rxn12636_c0)
   H+ + H2O + met-L-ala-L ⇌ L-Methionine + L-Alanine  (cytosol_0)
   Genes: AAA041L13_CDS_2397 or (AAA041L13_CDS_2379 or AAA041L13_CDS_2610 or AAA041L13_CDS_1605) or AAA041L13_CDS_1488

2. aminopeptidase (rxn12644_c0)
   H2O + ala-L-Thr-L ⇌ L-Threonine + L-Alanine  (cytosol_0)
   Genes: AAA041L13_CDS_2397 or AAA041L13_CDS_1488 or (AAA041L13_CDS_2379 or AAA041L13_CDS_2610 or AAA041L13_CDS_1605)

3. aminopeptidase (rxn12640_c0)
   H2O + ala-L-glu-L ⇌ L-Glutamate + L-Alanine  (cytosol_0)
   Genes: AAA041L13_CDS_2397 or AAA041L13_CDS_1488 or (AAA041L13_CDS_2379 or AAA041L13_CDS_2610 or AAA041L13_CDS_1605)

4. aminopeptidase (rxn12634_c0)
   H2O + gly-glu-L ⇌ L-Glutamate + Glycine  (cytosol_0)
   Genes: AAA041L13_CDS_2397 or AAA041L13_CDS_1488 or (AAA041L13_CDS_2379 or AAA041L13_CDS_2610 or AAA041L13_CDS_1605)

5. 10-Formyltetrahydrofolate:L-glutamate ligase (ADP-forming) (rxn01210_c0), EC 6.3.2.17
   10-Formyltetrahydrofolate + ATP + L-Glutamate → H+ + Phosphate + ADP + 10-Formyl-THF-L-glutamate  (cytosol_0)
   Genes: AAA041L13_CDS_1478 and AAA041L13_CDS_1478

6. GramNegativeBiomass auto biomass (biomass0)
   0.010648 Dianteisoheptadecanoylphosphatidylglycerol + 0.00309647 FAD + 0.00309647 2-Demethylmenaquinone 8 + 0.241799 L-Isoleucine + 0.50987 Glycine + 0.010648 Diisoheptadecanoylphosphatidylethanolamine + 0.00309647 NADP + 0.427934 L-Alanine + Protein biosynthesis + 0.0761465 L-Cysteine + 0.010648 Diisoheptadecanoylphosphatidylglycerol + 0.00309647 Zn2+ + 0.0250106 core oligosaccharide lipid A + 35.5403 H2O + 0.127801 L-Methionine + 0.154519 L-Phenylalanine + 0.0160207 dGTP + 0.0250106 Peptidoglycan polymer (n subunits) + 0.120677 L-Tyrosine + 0.00309647 CoA + 0.010648 Dianteisoheptadecanoylphosphatidylethanolamine + 0.00309647 Siroheme + 0.135407 GTP + 0.00309647 Cl- + 0.00309647 5-Methyltetrahydrofolate + 0.184355 L-Proline + 0.0908319 UTP + 0.00309647 Tetrahydrofolate + 0.00309647 Cu2+ + 0.352233 L-Valine + 0.010648 Stearoylcardiolipin (B. subtilis) + 0.00309647 10-Formyltetrahydrofolate + 0.375389 L-Leucine + 0.00309647 Spermidine + 0.00309647 Mn2+ + 0.00309647 Mg + 0.200831 L-Aspartate + 0.211073 L-Threonine + 0.285438 L-Lysine + 0.00309647 Putrescine + 0.00309647 Sulfate + 0.010648 Phosphatidylglycerol dioctadecanoyl + 0.010648 Isoheptadecanoylcardiolipin (B. subtilis) + 0.0792636 L-Histidine + 0.0472019 L-Tryptophan + RNA transcription + 0.00309647 TPP + 0.200831 L-Asparagine + 0.0250106 Bactoprenyl diphosphate + 0.179456 L-Serine + 0.219088 L-Glutamine + DNA replication + 0.00309647 Riboflavin + 0.00309647 Ca2+ + 0.0160207 dCTP + 0.00309647 Fe2+ + 0.010648 Anteisoheptadecanoylcardiolipin (B. subtilis) + 0.00309647 GSH + 0.00309647 Pyridoxal phosphate + 0.00309647 NAD + 0.00309647 Calomide + 0.00309647 Menaquinone 8 + 0.0160207 TTP + 0.00309647 Co2+ + 0.00309647 K+ + 0.0160207 dATP + 0.00309647 Ubiquinone-8 + 40.1102 ATP + 0.00309647 fe3 + 0.00309647 ACP + 0.00309647 S-Adenosyl-L-methionine + 0.0841036 CTP + 0.010648 phosphatidylethanolamine dioctadecanoyl + 0.246697 L-Arginine + 0.00309647 Heme + 0.219088 L-Glutamate → 40 ADP + 0.0250106 Peptidoglycan polymer (n-1 subunits) + 0.00309647 Dimethylbenzimidazole + 40 H+ + 0.00309647 Cobinamide + 0.00309647 apo-ACP + Biomass + 0.484601 PPi + 39.9969 Phosphate  (cytosol_0)

7. Peptidoglycan subunit synthesis (rxn10199_c0)
   Peptidoglycan polymer (n-1 subunits) + Undecaprenyl-diphospho-N-acetylmuramoyl--N-acetylglucosamine-L-ala-D-glu-meso-2-6-diaminopimeloyl-D-ala-D-ala ⇌ Bactoprenyl diphosphate + Peptidoglycan polymer (n subunits)  (cytosol_0)
   Genes: AAA041L13_CDS_2131

8. Teichoic acid (glucose substituted) export (rxn10195_c0), EC 3.6.3.40
   Peptidoglycan polymer (n-1 subunits) + Prenol-45n teichoic acid-glucose substituted ⇌ glycerol teichoic acid (n=45), linked, glucose substituted + Undecaprenylphosphate  (cytosol_0)
   Genes: AAA041L13_CDS_1612 and unknown gene

9. Teichoic acid (unsubstituted) export (rxn10194_c0), EC 3.6.3.40
   Peptidoglycan polymer (n-1 subunits) + Prenol-45n teichoic acid ⇌ glycerol teichoic acid (n=45), linked, unsubstituted + Undecaprenylphosphate  (cytosol_0)
   Genes: AAA041L13_CDS_1612 and unknown gene

10. Teichoic acid (D-alanine substituted) export (rxn10196_c0), EC 3.6.3.40
   Peptidoglycan polymer (n-1 subunits) + Prenol-45n teichoic acid-alanine substituted ⇌ glycerol teichoic acid (n=45), linked, D-ala substituted + Undecaprenylphosphate  (cytosol_0)
   Genes: AAA041L13_CDS_1612 and unknown gene

11. aminopeptidase (rxn12637_c0), EC 3.4.13.18
   gly-asp-L + H2O ⇌ L-Aspartate + Glycine  (cytosol_0)
   Genes: AAA041L13_CDS_2397 or AAA041L13_CDS_1488 or (AAA041L13_CDS_2379 or AAA041L13_CDS_2610 or AAA041L13_CDS_1605)

12. Gly-Cys aminopeptidase (rxn12844_c0), EC 3.4.11.2
   Gly-Cys + H2O ⇌ L-Cysteine + Glycine  (cytosol_0)
   Genes: AAA041L13_CDS_2397 or AAA041L13_CDS_1488 or (AAA041L13_CDS_2379 or AAA041L13_CDS_2610 or AAA041L13_CDS_1605)

13. aminopeptidase (rxn12645_c0)
   gly-asn-L + H2O ⇌ L-Asparagine + Glycine  (cytosol_0)
   Genes: AAA041L13_CDS_2397 or AAA041L13_CDS_1488 or (AAA041L13_CDS_2379 or AAA041L13_CDS_2610 or AAA041L13_CDS_1605)

14. Gly-Leu aminopeptidase (rxn12845_c0), EC 3.4.11.2
   Gly-Leu + H2O ⇌ L-Leucine + Glycine  (cytosol_0)
   Genes: AAA041L13_CDS_2397 or AAA041L13_CDS_1488 or (AAA041L13_CDS_2379 or AAA041L13_CDS_2610 or AAA041L13_CDS_1605)

15. aminopeptidase (rxn12641_c0), EC 3.4.13.18
   H2O + L-alanylglycine ⇌ L-Alanine + Glycine  (cytosol_0)
   Genes: AAA041L13_CDS_2397 or AAA041L13_CDS_1488 or (AAA041L13_CDS_2379 or AAA041L13_CDS_2610 or AAA041L13_CDS_1605)

16. aminopeptidase (rxn12646_c0), EC 3.4.13.18
   H2O + Gly-Gln ⇌ L-Glutamine + Glycine  (cytosol_0)
   Genes: AAA041L13_CDS_2397 or AAA041L13_CDS_1488 or (AAA041L13_CDS_2379 or AAA041L13_CDS_2610 or AAA041L13_CDS_1605)

17. Gly-Phe aminopeptidase (rxn12846_c0), EC 3.4.11.2
   Gly-Phe + H2O ⇌ L-Phenylalanine + Glycine  (cytosol_0)
   Genes: AAA041L13_CDS_2397 or AAA041L13_CDS_1488 or (AAA041L13_CDS_2379 or AAA041L13_CDS_2610 or AAA041L13_CDS_1605)

18. Gly-Try aminopeptidase (rxn12847_c0), EC 3.4.11.2
   H2O + Gly-Tyr ⇌ L-Tyrosine + Glycine  (cytosol_0)
   Genes: AAA041L13_CDS_2397 or AAA041L13_CDS_1488 or (AAA041L13_CDS_2379 or AAA041L13_CDS_2610 or AAA041L13_CDS_1605)

19. aminopeptidase (rxn12635_c0), EC 3.4.13.18
   Gly-Met + H2O ⇌ L-Methionine + Glycine  (cytosol_0)
   Genes: AAA041L13_CDS_2397 or AAA041L13_CDS_1488 or (AAA041L13_CDS_2379 or AAA041L13_CDS_2610 or AAA041L13_CDS_1605)

20. thiazole phosphate synthesis (rxn09310_c0)
   ATP + 1-deoxy-D-xylulose5-phosphate + L-Tyrosine + L-Cysteine → 4-Hydroxy-benzylalcohol + AMP + 4-Methyl-5--2-phosphoethyl-thiazole + L-Alanine + H2O + CO2 + PPi  (cytosol_0)
   Genes: AAA041L13_CDS_2600 and unknown gene and (AAA041L13_CDS_1708 or AAA041L13_CDS_2260) and unknown genes

21. aminopeptidase (rxn12633_c0), EC 3.4.13.18
   H2O + ala-L-asp-L ⇌ L-Aspartate + L-Alanine  (cytosol_0)
   Genes: AAA041L13_CDS_2397 or AAA041L13_CDS_1488 or (AAA041L13_CDS_2379 or AAA041L13_CDS_2610 or AAA041L13_CDS_1605)

22. aminopeptidase (rxn12642_c0), EC 3.4.13.18
   H2O + Ala-His ⇌ L-Histidine + L-Alanine  (cytosol_0)
   Genes: AAA041L13_CDS_2397 or AAA041L13_CDS_1488 or (AAA041L13_CDS_2379 or AAA041L13_CDS_2610 or AAA041L13_CDS_1605)

23. aminopeptidase (rxn12639_c0), EC 3.4.13.18
   H2O + Ala-Gln ⇌ L-Glutamine + L-Alanine  (cytosol_0)
   Genes: AAA041L13_CDS_2397 or AAA041L13_CDS_1488 or (AAA041L13_CDS_2379 or AAA041L13_CDS_2610 or AAA041L13_CDS_1605)

24. O-Succinyl-L-homoserine succinate-lyase (adding cysteine) (rxn01816_c0), EC 2.5.1.48
   Succinate + Cystathionine ⇌ L-Cysteine + O-Succinyl-L-homoserine  (cytosol_0)
   Genes: AAA041L13_CDS_1527

25. Lactose galactohydrolase (rxn00816_c0), EC 3.2.1.108
   H2O + LACT ⇌ D-Glucose + Galactose  (cytosol_0)
   Genes: AAA041L13_CDS_2243

26. beta-glucosidase (methyl-alpha-D-glucoside) (rxn09978_c0), EC 3.2.1.21
   H2O + alpha-Methyl-D-glucoside ⇌ D-Glucose + Methanol  (cytosol_0)
   Genes: AAA041L13_CDS_2087

27. beta-glucosidase (rxn09979_c0), EC 3.2.1.21
   beta-Methylglucoside + H2O ⇌ D-Glucose + Methanol  (cytosol_0)
   Genes: AAA041L13_CDS_2087

28. 2-Methylpropanoyl-CoA:oxygen 2,3-oxidoreductase (rxn01923_c0), EC 1.3.99.2
   2 Isobutyryl-CoA + O2 → 2 Methacrylyl-CoA + 2 H2O  (cytosol_0)
   Genes: AAA041L13_CDS_1933 or AAA041L13_CDS_2753

29. aldehyde dehydrogenase (glyoxylate, NAD) (rxn05734_c0)
   H2O + Glyoxalate + NAD ⇌ 2 H+ + Oxalate + NADH  (cytosol_0)
   Genes: AAA041L13_CDS_1629 or AAA041L13_CDS_1628

30. 10-methyl-trans-undec-2-enoyl-ACP:NAD+ oxidoreductase (A-specific) (rxn05448_c0), EC 1.3.1.0
   H+ + NADH + 10-methyl-trans-undec-2-enoyl-ACP → NAD + 10-methyl-undecanoyl-ACP  (cytosol_0)
   Genes: AAA041L13_CDS_2081

31. 10-methyl-undecanoyl-ACP:malonyl-[acyl-carrier-protein] C-acyltransferase (decarboxylating) (rxn05425_c0), EC 2.3.1.0
   H+ + Malonyl-acyl-carrierprotein- + 10-methyl-undecanoyl-ACP → 12-methyl-3-oxo-tridecanoyl-ACP + ACP + CO2  (cytosol_0)
   Genes: AAA041L13_CDS_1700 and AAA041L13_CDS_1698

32. 2-methylpropionyl-CoA:[acyl-carrier-protein] transferase (rxn05408_c0), EC 2.3.1.0
   ACP + Isobutyryl-CoA ⇌ CoA + isobutyryl-ACP  (cytosol_0)
   Genes: AAA041L13_CDS_1701

33. 2-methylpropionyl-ACP:malonyl-[acyl-carrier-protein] C-acyltransferase (decarboxylating) (rxn05409_c0), EC 2.3.1.0
   H+ + Malonyl-acyl-carrierprotein- + isobutyryl-ACP → ACP + CO2 + 4-methyl-3-oxo-pentanoyl-ACP  (cytosol_0)
   Genes: AAA041L13_CDS_1700 and AAA041L13_CDS_1698

34. 13-methyl-tetra-decanoyl-ACP:[acyl-carrier-protein] transferase (rxn05453_c0), EC 2.3.1.0
   13-methyl-tetra-decanoyl-ACP + CoA ⇌ ACP + fa3coa  (cytosol_0)
   Genes: AAA041L13_CDS_1701

35. isopentadecanoyl-1-acylglycerol-3-phosphate O-acyltransferase (rxn10217_c0), EC 2.3.1.51
   1-isopentadecanoyl-sn-glycerol 3-phosphate + fa3coa → 1,2-diisopentadecanoyl-sn-glycerol 3-phosphate + CoA  (cytosol_0)
   Genes: AAA041L13_CDS_1830 or AAA041L13_CDS_1848 or AAA041L13_CDS_1738

36. isopentadecanoyl-phosphatidate cytidylyltransferase (rxn10223_c0), EC 2.7.7.41
   1,2-diisopentadecanoyl-sn-glycerol 3-phosphate + CTP ⇌ PPi + CDP-1,2-diisopentadecanoylglycerol  (cytosol_0)
   Genes: AAA041L13_CDS_2361

37. isopentadecanoyl-CDPdiacylglycerol:sn-glycerol-3-phosphate 3-phosphatidyltransferase (rxn10262_c0), EC 2.7.8.5
   Glycerol-3-phosphate + CDP-1,2-diisopentadecanoylglycerol ⇌ Diisopentadecanoylphosphatidylglycerophosphate + CMP  (cytosol_0)
   Genes: AAA041L13_CDS_1788 or AAA041L13_CDS_1751

38. 14-methyl-hexa-decanoyl-ACP:[acyl-carrier-protein] transferase (rxn05452_c0), EC 2.3.1.0
   14-methyl-hexa-decanoyl-ACP + CoA ⇌ fa12coa + ACP  (cytosol_0)
   Genes: AAA041L13_CDS_1701

39. anteisoheptadecanoyl-1-acylglycerol-3-phosphate O-acyltransferase (rxn10215_c0), EC 2.3.1.51
   1-anteisoheptadecanoyl-sn-glycerol 3-phosphate + fa12coa → 1,2-dianteisoheptadecanoyl-sn-glycerol 3-phosphate + CoA  (cytosol_0)
   Genes: AAA041L13_CDS_1830 or AAA041L13_CDS_1848 or AAA041L13_CDS_1738

40. anteisoheptadecanoyl-phosphatidate cytidylyltransferase (rxn10221_c0), EC 2.7.7.41
   1,2-dianteisoheptadecanoyl-sn-glycerol 3-phosphate + CTP ⇌ CDP-1,2-dianteisoheptadecanoylglycerol + PPi  (cytosol_0)
   Genes: AAA041L13_CDS_2361

41. anteisoheptadecanoyl-CDPdiacylglycerol:sn-glycerol-3-phosphate 3-phosphatidyltransferase (rxn10260_c0), EC 2.7.8.5
   CDP-1,2-dianteisoheptadecanoylglycerol + Glycerol-3-phosphate ⇌ Dianteisoheptadecanoylphosphatidylglycerophosphate + CMP  (cytosol_0)
   Genes: AAA041L13_CDS_1788 or AAA041L13_CDS_1751

42. stearyl-ACP:[acyl-carrier-protein] transferase (rxn05459_c0), EC 2.3.1.3
   Octodecanoyl-ACP + CoA ⇌ ACP + strcoa  (cytosol_0)
   Genes: AAA041L13_CDS_1701

43. stearoyl-1-acylglycerol-3-phosphate O-acyltransferase (rxn10213_c0), EC 2.3.1.51
   1-octadecanoyl-sn-glycerol 3-phosphate + strcoa → 1,2-dioctadecanoyl-sn-glycerol 3-phosphate + CoA  (cytosol_0)
   Genes: AAA041L13_CDS_1830 or AAA041L13_CDS_1848 or AAA041L13_CDS_1738

44. CDP-diacylglycerol synthetase (n-C18:0) (rxn08311_c0), EC 2.7.7.41
   1,2-dioctadecanoyl-sn-glycerol 3-phosphate + CTP ⇌ CDP-1,2-dioctadecanoylglycerol + PPi  (cytosol_0)
   Genes: AAA041L13_CDS_2361

45. Phosphatidylglycerol synthase (n-C18:0) (rxn09113_c0), EC 2.7.8.5
   CDP-1,2-dioctadecanoylglycerol + Glycerol-3-phosphate ⇌ Phosphatidylglycerophosphate dioctadecanoyl + CMP  (cytosol_0)
   Genes: AAA041L13_CDS_1788 or AAA041L13_CDS_1751

46. 3-methylbutanoyl-CoA:[acyl-carrier-protein] transferase (rxn05383_c0), EC 2.3.1.0
   ACP + Isovaleryl-CoA ⇌ isovaleryl-ACP + CoA  (cytosol_0)
   Genes: AAA041L13_CDS_1701

47. 3-methylbutanoyl-ACP:malonyl-[acyl-carrier-protein] C-acyltransferase (decarboxylating) (rxn05384_c0), EC 2.3.1.0
   H+ + isovaleryl-ACP + Malonyl-acyl-carrierprotein- → 5-methyl-3-oxo-hexanoyl-ACP + ACP + CO2  (cytosol_0)
   Genes: AAA041L13_CDS_1700 and AAA041L13_CDS_1698

48. 14-methyl-pentadecanoyl-ACP:[acyl-carrier-protein] transferase (rxn05456_c0), EC 2.3.1.0
   14-methyl-pentadecanoyl-ACP + CoA ⇌ ACP + fa6coa  (cytosol_0)
   Genes: AAA041L13_CDS_1701

49. isohexadecanoyl-1-acylglycerol-3-phosphate O-acyltransferase (rxn10219_c0), EC 2.3.1.51
   1-isohexadecanoyl-sn-glycerol 3-phosphate + fa6coa → 1,2-diisohexadecanoyl-sn-glycerol 3-phosphate + CoA  (cytosol_0)
   Genes: AAA041L13_CDS_1830 or AAA041L13_CDS_1848 or AAA041L13_CDS_1738

50. isohexadecanoyl-phosphatidate cytidylyltransferase (rxn10225_c0), EC 2.7.7.41
   1,2-diisohexadecanoyl-sn-glycerol 3-phosphate + CTP ⇌ CDP-1,2-diisohexadecanoylglycerol + PPi  (cytosol_0)
   Genes: AAA041L13_CDS_2361

51. isohexadecanoyl-CDPdiacylglycerol:sn-glycerol-3-phosphate 3-phosphatidyltransferase (rxn10264_c0), EC 2.7.8.5
   CDP-1,2-diisohexadecanoylglycerol + Glycerol-3-phosphate ⇌ Diisohexadecanoylphosphatidylglycerophosphate + CMP  (cytosol_0)
   Genes: AAA041L13_CDS_1788 or AAA041L13_CDS_1751

52. 12-methyl-tridecanoyl-ACP:[acyl-carrier-protein] transferase (rxn05455_c0), EC 2.3.1.0
   12-methyl-tridecanoyl-ACP + CoA ⇌ ACP + fa1coa  (cytosol_0)
   Genes: AAA041L13_CDS_1701

53. isotetradecanoyl-1-acylglycerol-3-phosphate O-acyltransferase (rxn10216_c0), EC 2.3.1.51
   1-isotetradecanoyl-sn-glycerol 3-phosphate + fa1coa → CoA + 1,2-diisotetradecanoyl-sn-glycerol 3-phosphate  (cytosol_0)
   Genes: AAA041L13_CDS_1830 or AAA041L13_CDS_1848 or AAA041L13_CDS_1738

54. isotetradecanoyl-phosphatidate cytidylyltransferase (rxn10222_c0), EC 2.7.7.41
   1,2-diisotetradecanoyl-sn-glycerol 3-phosphate + CTP ⇌ CDP-1,2-diisotetradecanoylglycerol + PPi  (cytosol_0)
   Genes: AAA041L13_CDS_2361

55. isotetradecanoyl-CDPdiacylglycerol:sn-glycerol-3-phosphate 3-phosphatidyltransferase (rxn10261_c0), EC 2.7.8.5
   Glycerol-3-phosphate + CDP-1,2-diisotetradecanoylglycerol ⇌ Diisotetradecanoylphosphatidylglycerophosphate + CMP  (cytosol_0)
   Genes: AAA041L13_CDS_1788 or AAA041L13_CDS_1751

56. 12-methyl-tetra-decanoyl-ACP:[acyl-carrier-protein] transferase (rxn05451_c0), EC 2.3.1.0
   12-methyl-tetra-decanoyl-ACP + CoA ⇌ ACP + fa4coa  (cytosol_0)
   Genes: AAA041L13_CDS_1701

57. anteisopentadecanoyl-1-acylglycerol-3-phosphate O-acyltransferase (rxn10218_c0), EC 2.3.1.51
   fa4coa + 1-anteisopentadecanoyl-sn-glycerol 3-phosphate → 1,2-dianteisopentadecanoyl-sn-glycerol 3-phosphate + CoA  (cytosol_0)
   Genes: AAA041L13_CDS_1830 or AAA041L13_CDS_1848 or AAA041L13_CDS_1738

58. anteisopentadecanoyl-phosphatidate cytidylyltransferase (rxn10224_c0), EC 2.7.7.41
   1,2-dianteisopentadecanoyl-sn-glycerol 3-phosphate + CTP ⇌ PPi + CDP-1,2-dianteisopentadecanoylglycerol  (cytosol_0)
   Genes: AAA041L13_CDS_2361

59. anteisopentadecanoyl-CDPdiacylglycerol:sn-glycerol-3-phosphate 3-phosphatidyltransferase (rxn10263_c0), EC 2.7.8.5
   Glycerol-3-phosphate + CDP-1,2-dianteisopentadecanoylglycerol ⇌ Dianteisopentadecanoylphosphatidylglycerophosphate + CMP  (cytosol_0)
   Genes: AAA041L13_CDS_1788 or AAA041L13_CDS_1751

60. 2-methylbutanoyl-CoA:[acyl-carrier-protein] transferase (rxn05358_c0), EC 2.3.1.0
   ACP + 2-Methylbutyryl-CoA ⇌ 2-methylbutyryl-ACP + CoA  (cytosol_0)
   Genes: AAA041L13_CDS_1701

61. 4-methyl-3-oxo-hexanoyl-ACP:malonyl-[acyl-carrier-protein] C-acyltransferase (decarboxylating) (rxn05359_c0), EC 2.3.1.0
   H+ + 2-methylbutyryl-ACP + Malonyl-acyl-carrierprotein- → 4-methyl-3-oxo-hexanoyl-ACP + ACP + CO2  (cytosol_0)
   Genes: AAA041L13_CDS_1700 and AAA041L13_CDS_1698

62. tetradecanoyl-ACP:[acyl-carrier-protein] transferase (rxn05457_c0), EC 2.3.1.1
   CoA + Myristoyl-ACP ⇌ ACP + Myristoyl-CoA  (cytosol_0)
   Genes: AAA041L13_CDS_1701

63. myristoyl-1-acylglycerol-3-phosphate O-acyltransferase (rxn10212_c0), EC 2.3.1.51
   1-tetradecanoyl-sn-glycerol 3-phosphate + Myristoyl-CoA → 1,2-ditetradecanoyl-sn-glycerol 3-phosphate + CoA  (cytosol_0)
   Genes: AAA041L13_CDS_1830 or AAA041L13_CDS_1848 or AAA041L13_CDS_1738

64. CDP-diacylglycerol synthetase (n-C14:0) (rxn08307_c0), EC 2.7.7.41
   1,2-ditetradecanoyl-sn-glycerol 3-phosphate + CTP ⇌ CDP-1,2-ditetradecanoylglycerol + PPi  (cytosol_0)
   Genes: AAA041L13_CDS_2361

65. Phosphatidylglycerol synthase (n-C14:0) (rxn09109_c0), EC 2.7.8.5
   CDP-1,2-ditetradecanoylglycerol + Glycerol-3-phosphate ⇌ Phosphatidylglycerophosphate ditetradecanoyl + CMP  (cytosol_0)
   Genes: AAA041L13_CDS_1788 or AAA041L13_CDS_1751

66. 15-methyl-hexa-decanoyl-ACP:[acyl-carrier-protein] transferase (rxn05454_c0), EC 2.3.1.0
   15-methyl-hexa-decanoyl-ACP + CoA ⇌ ACP + fa11coa  (cytosol_0)
   Genes: AAA041L13_CDS_1701

67. isoheptadecanoyl-1-acylglycerol-3-phosphate O-acyltransferase (rxn10214_c0), EC 2.3.1.51
   fa11coa + 1-isoheptadecanoyl-sn-glycerol 3-phosphate → 1,2-diisoheptadecanoyl-sn-glycerol 3-phosphate + CoA  (cytosol_0)
   Genes: AAA041L13_CDS_1830 or AAA041L13_CDS_1848 or AAA041L13_CDS_1738

68. isoheptadecanoyl-phosphatidate cytidylyltransferase (rxn10220_c0), EC 2.7.7.41
   1,2-diisoheptadecanoyl-sn-glycerol 3-phosphate + CTP ⇌ CDP-1,2-diisoheptadecanoylglycerol + PPi  (cytosol_0)
   Genes: AAA041L13_CDS_2361

69. isoheptadecanoyl-CDPdiacylglycerol:sn-glycerol-3-phosphate 3-phosphatidyltransferase (rxn10259_c0), EC 2.7.8.5
   CDP-1,2-diisoheptadecanoylglycerol + Glycerol-3-phosphate ⇌ Diisoheptadecanoylphosphatidylglycerophosphate + CMP  (cytosol_0)
   Genes: AAA041L13_CDS_1788 or AAA041L13_CDS_1751

70. 4-methyl-3-oxo-hexanoyl-ACP:NADP+ oxidoreductase (rxn05360_c0), EC 1.1.1.0
   4-methyl-3-oxo-hexanoyl-ACP + H+ + NADPH ⇌ NADP + 4-methyl-3-hydroxy-hexanoyl-ACP  (cytosol_0)
   Genes: AAA041L13_CDS_2752 or AAA041L13_CDS_2082 or AAA041L13_CDS_1984

71. 5-methyl-3-oxo-hexanoyl-ACP:NADP+ oxidoreductase (rxn05385_c0), EC 1.1.1.0
   5-methyl-3-oxo-hexanoyl-ACP + H+ + NADPH ⇌ NADP + 5-methyl-3-hydroxy-hexanoyl-ACP  (cytosol_0)
   Genes: AAA041L13_CDS_2752 or AAA041L13_CDS_2082 or AAA041L13_CDS_1984

72. 4-methyl-3-oxo-pentanoyl-ACP:NADP+ oxidoreductase (rxn05410_c0), EC 1.1.1.0
   H+ + 4-methyl-3-oxo-pentanoyl-ACP + NADPH ⇌ NADP + 4-methyl-3-hydroxy-pentanoyl-ACP  (cytosol_0)
   Genes: AAA041L13_CDS_2752 or AAA041L13_CDS_2082 or AAA041L13_CDS_1984

73. 12-methyl-3-oxo-tridecanoyl-ACP:NADP+ oxidoreductase (rxn05426_c0), EC 1.1.1.0
   12-methyl-3-oxo-tridecanoyl-ACP + H+ + NADPH ⇌ NADP + 12-methyl-3-hydroxy-tridecanoyl-ACP  (cytosol_0)
   Genes: AAA041L13_CDS_2752 or AAA041L13_CDS_2082 or AAA041L13_CDS_1984

74. NCAIR synthetase and NCAIR mutase (rxn05229_c0)
   ATP + AIR + H2CO3 → 5'-Phosphoribosyl-4-carboxy-5-aminoimidazole + H+ + Phosphate + ADP  (cytosol_0)
   Genes: AAA041L13_CDS_1618 and AAA041L13_CDS_1619

75. 3-Oxooctodecanoyl-ACP:malonyl-[acyl-carrier-protein] C-acyltransferase (decarboxylating) (rxn05460_c0), EC 2.3.1.0
   H+ + hexadecanoyl-acp + Malonyl-acyl-carrierprotein- → ACP + CO2 + 3-Oxooctodecanoyl-ACP  (cytosol_0)
   Genes: AAA041L13_CDS_1700 and AAA041L13_CDS_1698

76. 3-Hydroxyoctodecanoyl-ACP:NADP+ oxidoreductase (rxn05461_c0), EC 1.1.1.0
   H+ + 3-Oxooctodecanoyl-ACP + NADPH ⇌ NADP + 3-Hydroxyoctodecanoyl-ACP  (cytosol_0)
   Genes: AAA041L13_CDS_2752 or AAA041L13_CDS_2082 or AAA041L13_CDS_1984

77. 2-Methyl-3-oxopropanoate:NAD+ oxidoreductase (CoA-propanoylating) (rxn00671_c0), EC 1.2.1.27
   3-Oxo-2-methylpropanoate + NAD + CoA ⇌ Propionyl-CoA + CO2 + NADH  (cytosol_0)
   Genes: AAA041L13_CDS_2586

78. NAD kinase (dTTP) (rxn10060_c0), EC 2.7.1.23
   TTP + NAD ⇌ NADP + dTDP  (cytosol_0)
   Genes: AAA041L13_CDS_2060

79. cysteine synthase (Thiosulfate) (rxn05733_c0), EC 2.5.1.47
   H2S2O3 + trdrd + O-Acetyl-L-serine → trdox + L-Cysteine + Sulfite + Acetate  (cytosol_0)
   Genes: AAA041L13_CDS_1716 or AAA041L13_CDS_1667

80. 12-methyl-trans-tetra-dec-2-enoyl-ACP:NAD+ oxidoreductase (A-specific) (rxn05437_c0), EC 1.3.1.0
   H+ + NADH + 12-methyl-trans-tetra-dec-2-enoyl-ACP → 12-methyl-tetra-decanoyl-ACP + NAD  (cytosol_0)
   Genes: AAA041L13_CDS_2081

81. 12-methyl-tetra-decanoyl-ACP:malonyl-[acyl-carrier-protein] C-acyltransferase (decarboxylating) (rxn05379_c0), EC 2.3.1.0
   12-methyl-tetra-decanoyl-ACP + H+ + Malonyl-acyl-carrierprotein- → ACP + CO2 + 14-methyl-3-oxo-hexa-decanoyl-ACP  (cytosol_0)
   Genes: AAA041L13_CDS_1700 and AAA041L13_CDS_1698

82. 14-methyl-3-oxo-hexa-decanoyl-ACP:NADP+ oxidoreductase (rxn05380_c0), EC 1.1.1.0
   H+ + 14-methyl-3-oxo-hexa-decanoyl-ACP + NADPH ⇌ 14-methyl-3-hydroxy-hexa-decanoyl-ACP + NADP  (cytosol_0)
   Genes: AAA041L13_CDS_2752 or AAA041L13_CDS_2082 or AAA041L13_CDS_1984

83. FACOAL150(ISO) (rxn05249_c0), EC 6.2.1.3
   H+ + ATP + CoA + fa3 → AMP + PPi + fa3coa  (cytosol_0)
   Genes: AAA041L13_CDS_1853

84. Undecaprenyl-diphospho-N-acetylmuramoyl-(N-acetylglucosamine)- (rxn03409_c0), EC 6.3.1.2
   ATP + NH3 + Undecaprenyl-diphospho-N-acetylmuramoyl--N-acetylglucosamine-L-ala-D-glu-meso-2-6-diaminopimeloyl-D-ala-D-ala → H+ + Phosphate + Undecaprenyl-diphospho-N-acetylmuramoyl-(N-acetylglucosamine)-L-alanyl-D-glutaminyl-meso-2,6-diaminopimeloyl-D-alanyl-D-alanine + ADP  (cytosol_0)
   Genes: AAA041L13_CDS_1669 or AAA041L13_CDS_1834

85. Protein biosynthesis (rxn13782_c0)
   → Protein biosynthesis  (cytosol_0)
   Genes: AAA041L13_CDS_2283 and unknown genes and AAA041L13_CDS_2135 and AAA041L13_CDS_2246 and unknown genes and AAA041L13_CDS_1640 and AAA041L13_CDS_2075 and unknown gene and AAA041L13_CDS_1718 and unknown gene and AAA041L13_CDS_1715 and AAA041L13_CDS_2357 and unknown genes and AAA041L13_CDS_2076 and AAA041L13_CDS_2674 and AAA041L13_CDS_2068 and unknown genes and AAA041L13_CDS_1909 and AAA041L13_CDS_1881 and unknown gene and AAA041L13_CDS_2113 and unknown genes and AAA041L13_CDS_1732 and AAA041L13_CDS_2079 and AAA041L13_CDS_1726 and AAA041L13_CDS_2078 and AAA041L13_CDS_2340 and unknown genes and AAA041L13_CDS_2133 and unknown genes and AAA041L13_CDS_1544 and unknown gene and AAA041L13_CDS_1940 and unknown genes and AAA041L13_CDS_2675 and unknown gene and AAA041L13_CDS_1910 and AAA041L13_CDS_1907 and AAA041L13_CDS_1458 and AAA041L13_CDS_2673 and AAA041L13_CDS_1479 and unknown gene and AAA041L13_CDS_1764 and unknown genes and AAA041L13_CDS_1469 and unknown genes and AAA041L13_CDS_2136 and unknown genes and AAA041L13_CDS_2807 and unknown genes and AAA041L13_CDS_1719

86. trans-Octodec-2-enoyl-ACP:NAD+ oxidoreductase (A-specific) (rxn05464_c0), EC 1.3.1.0
   H+ + NADH + trans-Octodec-2-enoyl-ACP → Octodecanoyl-ACP + NAD  (cytosol_0)
   Genes: AAA041L13_CDS_2081

87. DNA replication (rxn13783_c0)
   → DNA replication  (cytosol_0)
   Genes: AAA041L13_CDS_2349 and AAA041L13_CDS_2350 and AAA041L13_CDS_1679 and unknown genes and AAA041L13_CDS_1717 and (AAA041L13_CDS_2223 or AAA041L13_CDS_1548 or AAA041L13_CDS_2629) and AAA041L13_CDS_1724 and AAA041L13_CDS_2134 and AAA041L13_CDS_1783 and unknown gene and AAA041L13_CDS_1988 and AAA041L13_CDS_1782 and AAA041L13_CDS_2238 and AAA041L13_CDS_1990 and AAA041L13_CDS_2112 and AAA041L13_CDS_2400 and AAA041L13_CDS_1652 and AAA041L13_CDS_2111 and AAA041L13_CDS_1883 and unknown gene and AAA041L13_CDS_1710 and AAA041L13_CDS_2240